Fatty acid synthesis in an organism or community that the file does not name
Subsystem of Btheta_base (Unsaif/metabolic_modelling_advancements), a genome-scale metabolic model of an organism or community that the file does not name. It holds 3 reactions and 2 genes.
The model file names no subsystems; reactions are grouped by the subsystem or pathway that their identifiers have in BiGG, VMH, KEGG or MetaCyc, so a group may be only a fragment of its pathway.

- Acetyl-CoA + 23 H+ + 8 Malonyl-CoA + 16 Nicotinamide adenine dinucleotide phosphate - reduced -> 8 CO2 + 9 Coenzyme A + 7 H2O + 16 Nicotinamide adenine dinucleotide phosphate + Octadecanoate (n-C18:0) in the cytosol. B-ketoacyl synthetase (octadecanoate) (EC 2.3.1.41), encoded by NP_809035.1 and NP_812270.1.
- Acetyl-CoA + 22 H+ + 8 Malonyl-CoA + 15 Nicotinamide adenine dinucleotide phosphate - reduced -> 8 CO2 + 9 Coenzyme A + 7 H2O + 15 Nicotinamide adenine dinucleotide phosphate + Octadecenoate (n-C18:1) in the cytosol. B-ketoacyl synthetase (n-C18:1), encoded by NP_809035.1 and NP_812270.1.
- Acetyl-CoA + 19 H+ + 7 Malonyl-CoA + 13 Nicotinamide adenine dinucleotide phosphate - reduced -> 7 CO2 + 8 Coenzyme A + 6 H2O + Hexadecenoate (n-C16:1) + 13 Nicotinamide adenine dinucleotide phosphate in the cytosol. B-ketoacyl synthetase (n-C16:1), encoded by NP_809035.1 and NP_812270.1.

Genes: NP_809035.1, NP_812270.1